Listeria_monocytogenes_SLCC_7179 (opencobra/cobratoolbox): Vitamin B2 metabolism
Organism: Listeria monocytogenes
7 reactions and 12 genes.

- 4 H+ + O2 + 4 Fe2+ => 2 H2O + 4 Fe3+ in the cytosol. ferroxidase (EC 1.16.3.1), encoded by 879090.7.peg.927.
- ATP + GTP => H+ + AMP + Guanosine 3-diphosphate 5-triphosphate in the cytosol. GTP diphosphokinase (EC 2.7.6.5), encoded by 879090.7.peg.1499 or (879090.7.peg.793 or 879090.7.peg.951 or 879090.7.peg.783).
- H2O + NMN => phosphate + N-Ribosylnicotinamide in the cytosol. 5-nucleotidase (dTMP) (EC 3.1.3.35, 3.1.3.5, 3.1.3.89), encoded by 879090.7.peg.301 or 879090.7.peg.131.
- ATP + Riboflavin => H+ + ADP + FMN in the cytosol. riboflavin kinase (EC 2.7.1.26), encoded by (879090.7.peg.708 or 879090.7.peg.1303) and (879090.7.peg.708 or 879090.7.peg.1303).
- H+ + ATP + FMN => Diphosphate + FAD in the cytosol. FMN adenylyltransferase (EC 2.7.7.2), encoded by (879090.7.peg.708 or 879090.7.peg.1303) and (879090.7.peg.708 or 879090.7.peg.1303).
- H+ + NADH + FMN => NAD+ + Reduced FMN in the cytosol. FMN reductase (EC 1.5.1.-, 1.5.1.36, 1.5.1.39), encoded by 879090.7.peg.2270.
- H+ + NADPH + FMN => NADP+ + Reduced FMN in the cytosol. FMN reductase (EC 1.5.1.-, 1.5.1.38, 1.5.1.39), encoded by 879090.7.peg.2270 or (879090.7.peg.2094 or 879090.7.peg.920).

Genes: 879090.7.peg.927, 879090.7.peg.708, 879090.7.peg.1303, 879090.7.peg.2270, 879090.7.peg.2094, 879090.7.peg.920, 879090.7.peg.1499, 879090.7.peg.793, 879090.7.peg.951, 879090.7.peg.783, 879090.7.peg.301, 879090.7.peg.131